One subsystem of AGORA2 Streptococcus agalactiae GB00919, a genome-scale metabolic model of Streptococcus agalactiae GB00919, version 2.01: 7 reactions and 14 genes.

reaction | equation | compartment | EC | gene rule | PMID
(2E,6E)-farnesyl-diphosphate diphosphate-lyase(alpha-farnesene-forming) | Farnesyl diphosphate <-> alpha-Farnesene + Diphosphate | cytosol | - | WP_001269904.1 or SAG0358_RS0108145 | -
Hydroxymethylglutaryl CoA reductase (ir) | 2 H+ + Hydroxymethylglutaryl-CoA + 2 NADH -> CoA + (R)-mevalonate + 2 NAD+ | cytosol | 1.1.1.88 | SAG0358_RS0107835 | -
Mevalonate Kinase (ATP) Cytosol | ATP + (R)-mevalonate -> (R)-5-phosphonatomevalonate(3-) + ADP + H+ | cytosol | - | (WP_000659719.1 or SAG0358_RS0107880) or (WP_000164273.1 or SAG0358_RS0109535) | -
Phosphomevalonate Kinase, Cytosol | (R)-5-phosphonatomevalonate(3-) + ATP -> (R)-5-Diphosphomevalonate + ADP | cytosol | - | WP_000241520.1 or SAG0358_RS0107870 | -
Diphosphomevalonate Decarboxylase, Cytosol | (R)-5-Diphosphomevalonate + ATP -> ADP + CO2 + Isopentenyl diphosphate + phosphate | cytosol | - | SAG0358_RS0107875 or WP_000348826.1 | -
Isopentenyl-Diphosphate D-Isomerase | Isopentenyl diphosphate <-> Dimethylallyl diphosphate | cytosol | 5.3.3.2 | SAG0358_RS0107865 | -
Hydroxymethylglutaryl CoA synthase | CoA + H+ + Hydroxymethylglutaryl-CoA <-> Acetoacetyl-CoA + Acetyl-CoA + H2O | cytosol | 2.3.3.10 | SAG0358_RS0107830 or WP_001244949.1 | -

Subsystem: Squalene and cholesterol synthesis